1352.14893 (emmamglass/ProbioticsAndWomensHealth): Exchange and demand reactions
Organism: an organism or community that the file does not name
50 reactions.

Boundary reactions, extracellular, both ways: PAN; Riboflavin; Ca2+; Pyridoxol; Deoxyadenosine; Deoxycytidine; K+; Co2+; L-Tyrosine; Fe2+; Mn2+; Citrulline; Trithionate; Nicotinamide; Sulfate; Cl-; Thiamin; Phosphate; Mg; L-Tryptophan; L-Leucine; L-Cysteine; L-Phenylalanine; Na+; Nitrate; L-Glutamate; L-Proline; L-Valine; Thyminose; Folate; L-Methionine; L-Histidine; BIOT; H+; H2O; D-glucose-6-phosphate; Nitrite; Menaquinol 8; L-Alanine; L-Arginine; L-Asparagine; L-Aspartate; L-Glutamine; Glycine; L-Isoleucine; L-Lysine; L-Serine; L-Threonine; D-Glucose.

Boundary reactions, cytosol, leaves the system: Biomass.